One subsystem of halo_metacycmodel_60 (Halo-GEM), a genome-scale metabolic model of an organism that the file does not name: 10 reactions and 7 genes.

- 3-Ketoglutaryl-ACP-methyl-ester + NADPH + H+ -> 3-Hydroxyglutaryl-ACP-methyl-ester + NADP+ in the system. 3-oxo-glutaryl-[acp] methyl ester reductase (EC 1.1.1.100), encoded by g0321.
- 3-Hydroxyglutaryl-ACP-methyl-ester -> Enoylglutaryl-ACP-methyl-esters + H2O in the system. 3-hydroxyglutaryl-[acp] methyl ester dehydratase (EC 4.2.1.59), encoded by g2471.
- Enoylglutaryl-ACP-methyl-esters + NADH + H+ -> Glutaryl-ACP-methyl-esters + NAD+ in the system. enoylglutaryl-[acp] methyl ester reductase (EC 1.3.1.9), encoded by g0106.
- Glutaryl-ACP-methyl-esters + Malonyl-acyl-carrierprotein- + H+ -> 3-Ketopimeloyl-ACP-methyl-esters + Acyl carrier protein + CO2 in the system. 3-oxo-pimeloyl-[acp] methyl ester synthase (EC 2.3.1.179, 2.3.1.41), encoded by g2077.
- 3-Ketopimeloyl-ACP-methyl-esters + NADPH + H+ -> 3-hydroxypimeloyl-ACP-methyl-esters + NADP+ in the system. 3-oxo-pimeloyl-[acp] methyl ester reductase (EC 1.1.1.100), encoded by g0321.
- 3-hydroxypimeloyl-ACP-methyl-esters -> Enoylpimeloyl-ACP-methyl-esters + H2O in the system. 3-hydroxypimeloyl-[acp] methyl ester dehydratase (EC 4.2.1.59), encoded by g2471.
- Enoylpimeloyl-ACP-methyl-esters + NADH + H+ -> NAD+ + O-[S-(6-methoxycarbonylhexanoyl)pantetheine-4'-phosphoryl]-L-serine(1-) residue in the system. enoylpimeloyl-[acp] methyl ester reductase (EC 1.3.1.9), encoded by g0106.
- O-[S-(6-methoxycarbonylhexanoyl)pantetheine-4'-phosphoryl]-L-serine(1-) residue + H2O -> methanol + H+ + 7-Hydroxy-7-oxoheptanoyl-[acyl-carrier protein] in the system. pimeloyl-[acp] methyl ester esterase;pimeloyl-[acyl-carrier protein] methyl ester esterase;pimelyl-[acyl-carrier protein] methyl ester esterase (EC 3.1.1.85), encoded by g2565.
- L-alanine + H+ + 7-Hydroxy-7-oxoheptanoyl-[acyl-carrier protein] -> 8-amino-7-oxononanoate + Acyl carrier protein + CO2 in the system. 8-amino-7-oxononanoate synthase (EC 2.3.1.47), encoded by g2566.
- Malonyl-acyl-carrierprotein- + S-Adenosyl-L-methionine -> S-adenosyl-L-homocysteine + Malonyl-acp-methyl-ester in the system. malonyl-CoA methyltransferase (EC 2.1.1.197), encoded by g2564.

Genes: g2471, g0106, g2077, g0321, g2565, g2566, g2564

Subsystem: 8-amino-7-oxononanoate biosynthesis I